One subsystem of 469618.10 (emmamglass/PATHGENN), a genome-scale metabolic model of Fusobacterium varium ATCC 27725: 32 reactions and 13 genes.
The model file names no subsystems; reactions are grouped by the subsystem or pathway that their identifiers have in BiGG, VMH, KEGG or MetaCyc, so a group may be only a fragment of its pathway.
Identifiers like ful:C4N20_16335 are KEGG genes, often of other species, which seem to stand in for this genome's matching genes.

1. ACCOACr, EC 6.4.1.2
   H2CO3 + ATP + Acetyl-CoA → Malonyl-CoA + ADP + Phosphate + H+  (cytosol)
   Genes: ful:C4N20_16335 or ful:C4N20_02750 or fva:FV113G1_29190 or fva:FV113G1_07100 or ful:C4N20_09255

2. FabD, EC 2.3.1.39, 2.3.1.85, 2.3.1.86
   H+ + Malonyl-CoA + ACP ⇌ CoA + Malonyl-acyl-carrierprotein-  (cytosol)
   Genes: fva:FV113G1_30300

3. 3-oxo-hexanoyl-[acyl-carrier protein] synthase, EC 2.3.1.179, 2.3.1.180, 2.3.1.41
   Butyryl-ACP + Malonyl-acyl-carrierprotein- ⇌ 3-Oxohexanoyl-[acp] + CO2 + ACP  (cytosol)
   Genes: fva:FV113G1_30280

4. 3-Hydroxyhexanoyl-[Acyl-Carrier Protein] Reductase, EC 1.1.1.100, 2.3.1.85, 2.3.1.86
   NADP + D-3-Hydroxyhexanoyl-[acp] ⇌ NADPH + 3-Oxohexanoyl-[acp]  (cytosol)
   Genes: dwd:DSCW_59070 or fva:FV113G1_21600

5. 3-oxoacyl-[acyl-carrier-protein] synthase, EC 2.3.1.179, 2.3.1.180, 2.3.1.41
   Myristoyl-ACP + Malonyl-acyl-carrierprotein- ⇌ 3-oxohexadecanoyl-acp + CO2 + ACP  (cytosol)
   Genes: fva:FV113G1_30280

6. (3R)-3-Hydroxypalmitoyl-[acyl-carrier-protein]:NADP+ oxidoreductase, EC 1.1.1.100, 2.3.1.85, 2.3.1.86
   NADP + 2 H+ + R-3-hydroxypalmitoyl-acyl-carrierprotein- ⇌ NADPH + 3-oxohexadecanoyl-acp  (cytosol)
   Genes: dwd:DSCW_59070 or fva:FV113G1_21600

7. 3-oxo-decanoyl-[acyl-carrier protein] synthase, EC 2.3.1.179, 2.3.1.180, 2.3.1.41
   Octanoyl-ACP + Malonyl-acyl-carrierprotein- ⇌ 3-oxodecanoyl-acp + CO2 + ACP  (cytosol)
   Genes: fva:FV113G1_30280

8. (3R)-3-Hydroxydecanoyl-[acyl-carrier-protein]:NADP+ oxidoreductase, EC 1.1.1.100, 2.3.1.85, 2.3.1.86
   NADP + (R)-3-Hydroxydecanoyl-[acyl-carrier protein] ⇌ NADPH + H+ + 3-oxodecanoyl-acp  (cytosol)
   Genes: dwd:DSCW_59070 or fva:FV113G1_21600

9. Beta-Ketoacyl-Acp Synthetase, EC 2.3.1.179, 2.3.1.180, 2.3.1.41
   Dodecanoyl-ACP + Malonyl-acyl-carrierprotein- ⇌ 3-oxotetradecanoyl-acp + CO2 + ACP  (cytosol)
   Genes: fva:FV113G1_30280

10. 3-Oxo-Meristoyl-[Acyl-Carrier Protein] Reductase, EC 1.1.1.100, 2.3.1.85, 2.3.1.86
   NADP + HMA ⇌ NADPH + 3-oxotetradecanoyl-acp  (cytosol)
   Genes: dwd:DSCW_59070 or fva:FV113G1_21600

11. 3-oxo-octanoyl-[acyl-carrier protein] synthase, EC 2.3.1.179, 2.3.1.180, 2.3.1.41
   Hexanoyl-ACP + H+ + Malonyl-acyl-carrierprotein- ⇌ 3-oxooctanoyl-acp + CO2 + ACP  (cytosol)
   Genes: fva:FV113G1_30280

12. (3R)-3-Hydroxyoctanoyl-[acyl-carrier-protein]:NADP+ oxidoreductase, EC 1.1.1.100, 2.3.1.85, 2.3.1.86
   NADP + (R)-3-Hydroxyoctanoyl-[acyl-carrier protein] ⇌ NADPH + H+ + 3-oxooctanoyl-acp  (cytosol)
   Genes: dwd:DSCW_59070 or fva:FV113G1_21600

13. Acetoacetyl-[Acyl-Carrier Protein] Synthase, EC 2.3.1.179, 2.3.1.180, 2.3.1.41
   Acetyl-ACP + Malonyl-acyl-carrierprotein- ⇌ Acetoacetyl-ACP + CO2 + ACP  (cytosol)
   Genes: fva:FV113G1_30280

14. (3R)-3-Hydroxybutanoyl-[acyl-carrier protein]:NADP+ oxidoreductase, EC 1.1.1.100, 2.3.1.85, 2.3.1.86
   NADP + (R)-3-Hydroxybutanoyl-[acyl-carrier protein] ⇌ NADPH + Acetoacetyl-ACP  (cytosol)
   Genes: dwd:DSCW_59070 or fva:FV113G1_21600

15. 3-oxo-dodecanoyl-[acyl-carrier protein] synthase, EC 2.3.1.179, 2.3.1.180, 2.3.1.41
   Decanoyl-ACP + Malonyl-acyl-carrierprotein- ⇌ 3-oxododecanoyl-acp + CO2 + ACP  (cytosol)
   Genes: fva:FV113G1_30280

16. 3-Oxo-Dodecanoyl-[Acyl-Carrier Protein] Reductase, EC 1.1.1.100, 2.3.1.85, 2.3.1.86
   NADP + D-3-Hydroxydodecanoyl-[acp] ⇌ NADPH + 3-oxododecanoyl-acp  (cytosol)
   Genes: dwd:DSCW_59070 or fva:FV113G1_21600

17. 3-Oxoacyl-[Acyl-Carrier-Protein] Synthase Homolog, EC 2.3.1.-, 2.3.1.179, 2.3.1.41
   hexadecanoyl-acp + H+ + Malonyl-acyl-carrierprotein- ⇌ 3-Oxostearoyl-[acp] + CO2 + ACP  (cytosol)
   Genes: fva:FV113G1_30280

18. Fatty-Acid Synthase, EC 2.3.1.85, 2.3.1.86, 4.2.1.58
   (R)-3-Hydroxyoctanoyl-[acyl-carrier protein] ⇌ (2E)-Octenoyl-[acp] + H2O  (cytosol)
   Genes: fva:FV113G1_08140

19. Trans Oct-2-Enoyl-[Acp] Reductase, EC 1.3.1.9, 2.3.1.86
   NAD + Octanoyl-ACP ⇌ NADH + H+ + (2E)-Octenoyl-[acp]  (cytosol)
   Genes: fva:FV113G1_26770

20. Fatty-Acid Synthase, EC 2.3.1.85, 2.3.1.86, 4.2.1.58
   D-3-Hydroxyhexanoyl-[acp] ⇌ (2E)-Hexenoyl-[acp] + H2O  (cytosol)
   Genes: fva:FV113G1_08140

21. Trans Hex-2-Enoyl-[Acp]-Reductase, EC 1.3.1.9, 2.3.1.86
   NAD + Hexanoyl-ACP ⇌ NADH + H+ + (2E)-Hexenoyl-[acp]  (cytosol)
   Genes: fva:FV113G1_26770

22. Fatty-Acid Synthase, EC 2.3.1.85, 2.3.1.86, 4.2.1.58
   (R)-3-Hydroxydecanoyl-[acyl-carrier protein] ⇌ (2E)-Decenoyl-[acp] + H2O + H+  (cytosol)
   Genes: fva:FV113G1_08140

23. 2enoyl-acp reductase (c10:0), EC 1.3.1.9, 2.3.1.86
   NAD + Decanoyl-ACP ⇌ NADH + 2 H+ + (2E)-Decenoyl-[acp]  (cytosol)
   Genes: fva:FV113G1_26770

24. Crotonoyl-[Acyl-Carrier-Protein] Hydratase, EC 4.2.1.58
   (R)-3-Hydroxybutanoyl-[acyl-carrier protein] ⇌ But-2-enoyl-[acyl-carrier protein] + H2O  (cytosol)
   Genes: fva:FV113G1_08140

25. 2enoyl-acp reductase (c4:0), EC 1.3.1.9, 2.3.1.86
   NAD + Butyryl-ACP ⇌ NADH + 2 H+ + But-2-enoyl-[acyl-carrier protein]  (cytosol)
   Genes: fva:FV113G1_26770

26. Fatty-Acid Synthase, EC 2.3.1.85, 2.3.1.86, 4.2.1.58
   D-3-Hydroxydodecanoyl-[acp] ⇌ (2E)-Dodecenoyl-[acp] + H2O  (cytosol)
   Genes: fva:FV113G1_08140

27. Trans Dodec-2-Enoyl-[Acp] Reductase, EC 1.3.1.9, 2.3.1.86
   NAD + Dodecanoyl-ACP ⇌ NADH + 2 H+ + (2E)-Dodecenoyl-[acp]  (cytosol)
   Genes: fva:FV113G1_26770

28. Fatty-Acid Synthase, EC 2.3.1.85, 2.3.1.86, 4.2.1.59
   HMA ⇌ (2E)-Tetradecenoyl-[acp] + H2O  (cytosol)
   Genes: fva:FV113G1_08140

29. C-acyltransferase(decarboxylating, oxoacyl- and enoyl-reducing), EC 1.3.1.9, 2.3.1.86
   NAD + Myristoyl-ACP ⇌ NADH + 2 H+ + (2E)-Tetradecenoyl-[acp]  (cytosol)
   Genes: fva:FV113G1_26770

30. Fatty-Acid Synthase, EC 2.3.1.85, 2.3.1.86, 4.2.1.61
   R-3-hydroxypalmitoyl-acyl-carrierprotein- + 2 H+ ⇌ (2E)-Hexadecenoyl-[acp] + H2O  (cytosol)
   Genes: fva:FV113G1_08140

31. 2enoyl-acp reductase (c16:0), EC 1.3.1.9, 2.3.1.86
   NAD + hexadecanoyl-acp ⇌ NADH + H+ + (2E)-Hexadecenoyl-[acp]  (cytosol)
   Genes: fva:FV113G1_26770

32. Acyl-Coenzyme A Ligase, EC 6.2.1.3
   Palmitate + ATP + CoA → Palmitoyl-CoA + PPi + AMP + H+  (cytosol)
   Genes: fva:FV113G1_24640 or fva:FV113G1_24620

Genes: ful:C4N20_16335, ful:C4N20_02750, fva:FV113G1_29190, fva:FV113G1_07100, ful:C4N20_09255, fva:FV113G1_08140, fva:FV113G1_30280, fva:FV113G1_26770, dwd:DSCW_59070, fva:FV113G1_21600, fva:FV113G1_24640, fva:FV113G1_24620, fva:FV113G1_30300

Subsystem: Fatty acid biosynthesis